temp_beforeGIMME (diCenzo-Lab/011_2023_Soybean_FBA): bja00360
Organism: an organism or community that the file does not name
16 reactions and 37 genes.
The model file names no subsystems; reactions are grouped by the subsystem or pathway that their identifiers have in BiGG, VMH, KEGG or MetaCyc, so a group may be only a fragment of its pathway.

reaction | equation | compartment | EC | gene rule | PMID
Bacteroid_PHEOOR | Bacteroid_o2 + Bacteroid_phe__L → Bacteroid_co2 + Bacteroid_h2o + Bacteroid_pad | cytosol | - | Bacteroid_blr0778 | -
Bacteroid_DAAD | Bacteroid_acceptor + Bacteroid_h2o + Bacteroid_phe__D → Bacteroid_donorh2 + Bacteroid_nh3 + Bacteroid_phpyr | cytosol | - | Bacteroid_bll4301 or Bacteroid_bll6812 or Bacteroid_blr2222 | -
Bacteroid_ECOAHt2 | Bacteroid_23dhacoa + Bacteroid_h2o → Bacteroid_3hadpcoa | cytosol | - | Bacteroid_bll3036 or Bacteroid_blr3445 or Bacteroid_blr3956 or Bacteroid_blr7268 | -
Bacteroid_HADPCOADH3 | Bacteroid_3hadpcoa + Bacteroid_nad → Bacteroid_h + Bacteroid_nadh + Bacteroid_oxadpcoa | cytosol | - | Bacteroid_bll6223 or Bacteroid_blr1379 or Bacteroid_blr6087 | -
Bacteroid_PACCOAE | 5 Bacteroid_h + Bacteroid_nadph + Bacteroid_o2 + Bacteroid_phaccoa → Bacteroid_2edaccoa + Bacteroid_h2o + Bacteroid_nadp | cytosol | - | Bacteroid_blr2891 and Bacteroid_blr2893 and Bacteroid_blr2894 and Bacteroid_blr2895 and Bacteroid_bsr2892 | -
Bacteroid_EDACI | Bacteroid_2edaccoa → Bacteroid_2oxpaccoa + 4 Bacteroid_h | cytosol | - | Bacteroid_bll0143 or Bacteroid_blr2230 or Bacteroid_blr2943 | -
Bacteroid_OYCH | Bacteroid_2oxpaccoa + Bacteroid_h2o → Bacteroid_3oxdhscoasa | cytosol | - | Bacteroid_blr2485 and Bacteroid_blr2486 and (Bacteroid_bll0282 or Bacteroid_blr3729) and (Bacteroid_bll0283 or Bacteroid_blr3728) | -
Bacteroid_ODCSOR | Bacteroid_3oxdhscoasa + Bacteroid_h2o + Bacteroid_nadp → Bacteroid_3oxdhscoa + 2 Bacteroid_h + Bacteroid_nadph | cytosol | - | - | -
Bacteroid_DACADHT | Bacteroid_3oxdhscoa + Bacteroid_coa → Bacteroid_23dhacoa + Bacteroid_accoa | cytosol | - | Bacteroid_bll0143 or Bacteroid_blr2230 or Bacteroid_blr2943 | -
Bacteroid_PADAH | Bacteroid_h2o + Bacteroid_pad → Bacteroid_nh3 + Bacteroid_pac | cytosol | - | Bacteroid_bll0198 or Bacteroid_bll0246 or Bacteroid_bll2914 or Bacteroid_bll3874 or Bacteroid_bll5806 or Bacteroid_bll6733 or Bacteroid_blr0973 or Bacteroid_blr7896 | -
Bacteroid_PAC3HO | Bacteroid_pac → Bacteroid_3hoxpac | cytosol | - | - | -
Bacteroid_PAC4HO | Bacteroid_pac → Bacteroid_4hphac | cytosol | - | - | -
Bacteroid_PACCOAL | Bacteroid_atp + Bacteroid_coa + Bacteroid_pac → Bacteroid_amp + Bacteroid_phaccoa + Bacteroid_ppi | cytosol | - | Bacteroid_blr2897 or Bacteroid_blr5969 | -
Bacteroid_PHACTE | Bacteroid_h2o + Bacteroid_phaccoa → Bacteroid_coa + Bacteroid_h + Bacteroid_pac | cytosol | - | Bacteroid_blr2896 | -
Bacteroid_3OXACOA | Bacteroid_coa + Bacteroid_oxadpcoa → Bacteroid_accoa + Bacteroid_succoa | cytosol | - | - | -
Bacteroid_PHETA2 | Bacteroid_akg + Bacteroid_phe__D → Bacteroid_glu__D + Bacteroid_phpyr | cytosol | - | Bacteroid_bll7596 | -